C4 photosynthetic carbon assimilation cycle, NAD-ME type in an organism or community that the file does not name
Subsystem of output_pathwaytools_ec042 (PaulineGHG/aucomana), a genome-scale metabolic model of an organism or community that the file does not name. It holds 6 reactions and 6 genes.

reaction | equation | compartment | EC | gene rule | PMID
1.1.1.39-RXN: NAD-dependent malic enzyme | (S)-malate + NAD+ → pyruvate + CO2 + NADH | cytosol | - | EC042_1612 | -
ASPAMINOTRANS-RXN: aspartate aminotransferase | L-aspartate + 2-oxoglutarate ⇌ oxaloacetate + L-glutamate | cytosol | - | EC042_1019 | -
RXN-13697: aspartate aminotransferase | 2-oxoglutarate + L-aspartate ⇌ oxaloacetate + L-glutamate | cytosol | - | EC042_1019 | -
MALATE-DEH-RXN: NAD-dependent malic enzyme | (S)-malate + NAD+ ⇌ oxaloacetate + NADH + H+ | cytosol | - | (EC042_3521) or (EC042_1612) | -
PEPCARBOX-RXN: phosphoenolpyruvate carboxylase | phosphoenolpyruvate + hydrogencarbonate → phosphate + oxaloacetate | cytosol | - | EC042_4331 | -
RXN0-5224: carbonic anhydrase 2 | hydrogencarbonate + H+ ⇌ CO2 + H2O | cytosol | - | (EC042_0376) or (EC042_0125) | -